Pseudomonas_mandelii (AuReMe/HoloInteract): aerobic respiration III (alternative oxidase pathway)
Organism: Pseudomonas mandelii
3 reactions and 19 genes.

1. NADH dehydrogenase (ubiquinone)
   NADH [cytosol] + a ubiquinone [cytosol] + 5 H+ [cytosol] <-> 4 H+ [extracellular] + NAD+ [cytosol] + a ubiquinol [cytosol]
   Genes: (K3369_RS11365) or (K3369_RS11360) or (K3369_RS11370) or (K3369_RS11330) or (K3369_RS11325) or (K3369_RS11375) or (K3369_RS11340) or (K3369_RS11355) or (K3369_RS11385) or (K3369_RS11335) or (K3369_RS19600) or (K3369_RS11380) or (K3369_RS11350) or (K3369_RS11345)

2. cytochrome d ubiquinol oxidase subunit II
   2 a ubiquinol + dioxygen -> 2 a ubiquinone + 2 H2O  (cytosol)
   Genes: (K3369_RS27255) or (K3369_RS25975) or (K3369_RS12570)

3. succinate dehydrogenase iron-sulfur subunit
   a ubiquinone + succinate -> a ubiquinol + fumarate  (cytosol)
   Genes: (K3369_RS22895) or (K3369_RS22880)

Genes: K3369_RS11365, K3369_RS11360, K3369_RS11370, K3369_RS11330, K3369_RS11325, K3369_RS11375, K3369_RS11340, K3369_RS11355, K3369_RS11385, K3369_RS11335, K3369_RS19600, K3369_RS11380, K3369_RS11350, K3369_RS11345, K3369_RS27255, K3369_RS25975, K3369_RS12570, K3369_RS22895, K3369_RS22880